Glycolysis / Gluconeogenesis in an organism or community that the file does not name
Subsystem of Prevotella_12 (cgj-tang/MAMBO_MCMC_run), a genome-scale metabolic model of an organism or community that the file does not name. It holds 13 reactions and 15 genes.
The model file names no subsystems; reactions are grouped by the subsystem or pathway that their identifiers have in BiGG, VMH, KEGG or MetaCyc, so a group may be only a fragment of its pathway.

- 2-Phospho-D-glycerate <-> H2O + Phosphoenolpyruvate in the cytosol_0. 2-Phospho-D-glycerate hydro-lyase (EC 4.2.1.11), encoded by kb|g.2466.peg.1730.
- ATP + Pyruvate <-> ADP + Phosphoenolpyruvate in the cytosol_0. ATP:pyruvate O2-phosphotransferase (EC 2.7.1.40), encoded by kb|g.2466.peg.1514.
- ATP + Oxaloacetate + H+ <-> ADP + CO2 + Phosphoenolpyruvate in the cytosol_0. ATP:oxaloacetate carboxy-lyase (transphosphorylating) (EC 4.1.1.49), encoded by kb|g.2466.peg.1577.
- Glucose-1-phosphate <-> D-glucose-6-phosphate in the cytosol_0. alpha-D-Glucose 1-phosphate 1,6-phosphomutase (EC 5.4.2.2, 5.4.2.5), encoded by kb|g.2466.peg.2278.
- D-glucose-6-phosphate <-> beta-D-Glucose 6-phosphate in the cytosol_0. alpha-D-Glucose 6-phosphate ketol-isomerase (EC 5.1.3.15, 5.3.1.9), encoded by kb|g.2466.peg.1482.
- beta-D-Glucose 6-phosphate <-> D-fructose-6-phosphate in the cytosol_0. beta-D-Glucose 6-phosphate ketol-isomerase (EC 5.3.1.9), encoded by kb|g.2466.peg.1482.
- ATP + beta-D-Glucose <-> ADP + beta-D-Glucose 6-phosphate in the cytosol_0. ATP:D-glucose 6-phosphotransferase (EC 2.7.1.1, 2.7.1.2), encoded by kb|g.2466.peg.1405.
- D-Glucose <-> beta-D-Glucose in the cytosol_0. alpha-D-Glucose 1-epimerase (EC 5.1.3.3), encoded by (kb|g.2466.peg.1050) or (kb|g.2466.peg.1175).
- Pyruvate + TPP + H+ -> CO2 + 2-Hydroxyethyl-ThPP in the cytosol_0. pyruvate:thiamin diphosphate acetaldehydetransferase (EC 1.2.4.1, 2.2.1.6, 4.1.1.1), encoded by (kb|g.2466.peg.2347) and (kb|g.2466.peg.2452).
- NAD + Phosphate + Glyceraldehyde3-phosphate <-> NADH + 1,3-Bisphospho-D-glycerate in the cytosol_0. D-Glyceraldehyde-3-phosphate:NAD+ oxidoreductase(phosphorylating) (EC 1.2.1.12, 1.2.1.59), encoded by kb|g.2466.peg.1092.
- ATP + H+ + 3-Phosphoglycerate <-> ADP + 1,3-Bisphospho-D-glycerate in the cytosol_0. ATP:3-phospho-D-glycerate 1-phosphotransferase (EC 2.7.2.3), encoded by kb|g.2466.peg.2470.
- 2-Phospho-D-glycerate <-> 3-Phosphoglycerate in the cytosol_0. 2-Phospho-D-glycerate 2,3-phosphomutase (EC 5.4.2.1, 5.4.2.11, 5.4.2.12), encoded by (kb|g.2466.peg.2061) or (kb|g.2466.peg.249).
- Glyceraldehyde3-phosphate <-> Glycerone-phosphate in the cytosol_0. D-Glyceraldehyde-3-phosphate ketol-isomerase (EC 5.3.1.1), encoded by kb|g.2466.peg.1970.